A KEGG organism pathway
Organism: Campylobacter coli CVM N29710 (Prokaryotes > Bacteria > Campylobacterota > Campylobacter)
Derived from the reference map by orthology, which does not show that the pathway is active here.

Reaction sequence 1
1. ADP => dADP. dADP + Thioredoxin disulfide + H2O <=> Thioredoxin + ADP (R02017, EC 1.17.4.1). Catalysed by ribonucleoside-diphosphate reductase alpha chain: G157_00115; ribonucleoside-diphosphate reductase beta chain: nrdF (G157_07550).
2. dADP <=> dATP. ATP + dADP <=> ADP + dATP (R01137, EC 2.7.4.6). Catalysed by nucleoside-diphosphate kinase: ndk (G157_06975).
3. New starting compound: GDP => dGDP. dGDP + Thioredoxin disulfide + H2O <=> GDP + Thioredoxin (R02019, EC 1.17.4.1). Catalysed by ribonucleoside-diphosphate reductase alpha chain: G157_00115; ribonucleoside-diphosphate reductase beta chain: nrdF.
4. dGDP <=> dGTP. ATP + dGDP <=> ADP + dGTP (R01857, EC 2.7.4.6). Catalysed by nucleoside-diphosphate kinase: ndk.
5. New starting compound: CDP => dCDP. dCDP + Thioredoxin disulfide + H2O <=> Thioredoxin + CDP (R02024, EC 1.17.4.1). Catalysed by ribonucleoside-diphosphate reductase alpha chain: G157_00115; ribonucleoside-diphosphate reductase beta chain: nrdF.
6. dCDP <=> dCTP. ATP + dCDP <=> ADP + dCTP (R02326, EC 2.7.4.6). Catalysed by nucleoside-diphosphate kinase: ndk.
7. New starting compound: UDP <=> dUDP. dUDP + Thioredoxin disulfide + H2O <=> Thioredoxin + UDP (R02018, EC 1.17.4.1). Catalysed by ribonucleoside-diphosphate reductase alpha chain: G157_00115; ribonucleoside-diphosphate reductase beta chain: nrdF.
8. dUDP <=> dUTP. ATP + dUDP <=> ADP + dUTP (R02331, EC 2.7.4.6). Catalysed by nucleoside-diphosphate kinase: ndk.

Reaction sequence 2
1. IMP => Xanthosine 5'-phosphate. IMP + NAD+ + H2O <=> Xanthosine 5'-phosphate + NADH + H+ (R01130, EC 1.1.1.205). Catalysed by IMP dehydrogenase: G157_03655.
2. Xanthosine 5'-phosphate => GMP. ATP + Xanthosine 5'-phosphate + Ammonia <=> AMP + Diphosphate + GMP (R01230, EC 6.3.5.2). Catalysed by GMP synthase (glutamine-hydrolysing): guaA (G157_02615). Alternatively: ATP + Xanthosine 5'-phosphate + L-Glutamine + H2O <=> AMP + Diphosphate + GMP + L-Glutamate (R01231, EC 6.3.5.2). Catalysed by GMP synthase (glutamine-hydrolysing): guaA.
3. GMP <=> GDP. ATP + GMP <=> ADP + GDP (R00332, EC 2.7.4.8). Catalysed by guanylate kinase: gmk (G157_03045).
4. GDP <=> GTP. ATP + GDP <=> ADP + GTP (R00330, EC 2.7.4.6). Catalysed by nucleoside-diphosphate kinase: ndk.

Reaction sequence 3
1. UMP <=> UDP. ATP + UMP <=> ADP + UDP (R00158, EC 2.7.4.22). Catalysed by uridylate kinase: pyrH (G157_05835).
2. UDP <=> UTP. ATP + UDP <=> ADP + UTP (R00156, EC 2.7.4.6). Catalysed by nucleoside-diphosphate kinase: ndk.
3. UTP => CTP. ATP + UTP + Ammonia <=> ADP + Orthophosphate + CTP (R00571, EC 6.3.4.2). Catalysed by CTP synthase: pyrG (G157_00130). Alternatively: ATP + UTP + L-Glutamine + H2O <=> ADP + Orthophosphate + CTP + L-Glutamate (R00573, EC 6.3.4.2). Catalysed by CTP synthase: pyrG.
4. CTP <=> CDP. ATP + CDP <=> ADP + CTP (R00570, EC 2.7.4.6). Catalysed by nucleoside-diphosphate kinase: ndk.

Reaction sequence 4
1. IMP => N6-(1,2-Dicarboxyethyl)-AMP. GTP + IMP + L-Aspartate <=> GDP + Orthophosphate + N6-(1,2-Dicarboxyethyl)-AMP (R01135, EC 6.3.4.4). Catalysed by adenylosuccinate synthase: G157_01390.
2. N6-(1,2-Dicarboxyethyl)-AMP => AMP. N6-(1,2-Dicarboxyethyl)-AMP <=> Fumarate + AMP (R01083, EC 4.3.2.2). Catalysed by adenylosuccinate lyase: G157_00110.
3. AMP <=> ADP. ATP + AMP <=> 2 ADP (R00127, EC 2.7.4.3). Catalysed by adenylate kinase: adk (G157_05565).
4. ADP <=> ATP. ATP + NDP <=> ADP + Nucleoside triphosphate (R00331, EC 2.7.4.6). Catalysed by nucleoside-diphosphate kinase: ndk.

Reaction sequence 5 (genes listed for only part of it)
1. UDP <=> dUDP. Reaction R02018 (G157_00115, nrdF), as in step 7 of reaction sequence 1.
2. dUDP <=> dUTP. Reaction R02331 (ndk), as in step 8 of reaction sequence 1.
3. dUTP => dUMP. Reaction R02100. No gene is listed for this step.
4. dUMP => dTMP. 5,10-Methylenetetrahydrofolate + dUMP + NADPH + H+ <=> Tetrahydrofolate + dTMP + NADP+ (R06613, EC 2.1.1.148). Catalysed by thymidylate synthase (FAD): thyX (G157_00125).
5. dTMP => dTDP. ATP + dTMP <=> ADP + dTDP (R02094, EC 2.7.4.9). Catalysed by dTMP kinase: tmk (G157_05090).
6. dTDP <=> dTTP. ATP + dTDP <=> ADP + dTTP (R02093, EC 2.7.4.6). Catalysed by nucleoside-diphosphate kinase: ndk.

Reaction sequence 6 (genes listed for only part of it)
1. AMP => IMP. Reaction R00181. No gene is listed for this step.
2. IMP => Inosine. IMP + H2O <=> Inosine + Orthophosphate (R01126, EC 3.1.3.5). Catalysed by 5'/3'-nucleotidase: surE (G157_07210).
3. From the substrate of step 1: AMP => Adenosine. AMP + H2O <=> Adenosine + Orthophosphate (R00183, EC 3.1.3.5). Catalysed by 5'/3'-nucleotidase: surE.
4. Adenosine => Inosine. Adenosine + H2O <=> Inosine + Ammonia (R01560, EC 3.5.4.4). Catalysed by purine-nucleoside/S-methyl-5'-thioadenosine phosphorylase / adenosine deaminase: G157_02825.
5. Inosine <=> Hypoxanthine. Inosine + Orthophosphate <=> Hypoxanthine + alpha-D-Ribose 1-phosphate (R01863, EC 2.4.2.1). Catalysed by purine-nucleoside/S-methyl-5'-thioadenosine phosphorylase / adenosine deaminase: G157_02825.
6. Hypoxanthine => Xanthine. Reaction R01768 or R01769. No gene is listed for this step.
7. Xanthine => Urate. Reaction R02103 or R02107. No gene is listed for this step.

Reaction sequence 7 (genes listed for only part of it)
1. GMP => Guanosine. GMP + H2O <=> Guanosine + Orthophosphate (R01227, EC 3.1.3.5). Catalysed by 5'/3'-nucleotidase: surE.
2. Guanosine <=> Guanine. Guanosine + Orthophosphate <=> Guanine + alpha-D-Ribose 1-phosphate (R02147, EC 2.4.2.1). Catalysed by purine-nucleoside/S-methyl-5'-thioadenosine phosphorylase / adenosine deaminase: G157_02825.
3. Guanine => Xanthine. Reaction R01676. No gene is listed for this step.
4. Xanthine => Urate. Reaction R02103 or R02107. No gene is listed for this step.

Further reactions
  Adenine <=> AMP. AMP + Diphosphate <=> Adenine + 5-Phospho-alpha-D-ribose 1-diphosphate (R00190, EC 2.4.2.7). Catalysed by adenine phosphoribosyltransferase: G157_04155.
  dGMP => Deoxyguanosine. dGMP + H2O <=> Deoxyguanosine + Orthophosphate (R01968, EC 3.1.3.5). Catalysed by 5'/3'-nucleotidase: surE.
  Guanine => GMP. GMP + Diphosphate <=> Guanine + 5-Phospho-alpha-D-ribose 1-diphosphate (R01229, EC 2.4.2.22). Catalysed by xanthine phosphoribosyltransferase: G157_01980.
  dGMP <=> dGDP. ATP + dGMP <=> ADP + dGDP (R02090, EC 2.7.4.8). Catalysed by guanylate kinase: gmk.
  Uracil => UMP. UMP + Diphosphate <=> Uracil + 5-Phospho-alpha-D-ribose 1-diphosphate (R00966, EC 2.4.2.9). Catalysed by uracil phosphoribosyltransferase: upp (G157_02390).
  UMP => Uridine. UMP + H2O <=> Uridine + Orthophosphate (R00963, EC 3.1.3.5). Catalysed by 5'/3'-nucleotidase: surE.
  CMP => Cytidine. CMP + H2O <=> Cytidine + Orthophosphate (R00511, EC 3.1.3.5). Catalysed by 5'/3'-nucleotidase: surE.
  dUMP => dUDP. ATP + dUMP <=> ADP + dUDP (R02098, EC 2.7.4.9). Catalysed by dTMP kinase: tmk.
  dUMP => Deoxyuridine. dUMP + H2O <=> Deoxyuridine + Orthophosphate (R02102, EC 3.1.3.5). Catalysed by 5'/3'-nucleotidase: surE.
  dCMP => Deoxycytidine. dCMP + H2O <=> Deoxycytidine + Orthophosphate (R01664, EC 3.1.3.5). Catalysed by 5'/3'-nucleotidase: surE.
  dCTP => dUTP. dCTP + H2O <=> dUTP + Ammonia (R02325, EC 3.5.4.13). Catalysed by dCTP deaminase: dcd (G157_02360).
  dTMP => Thymidine. dTMP + H2O <=> Thymidine + Orthophosphate (R01569, EC 3.1.3.5). Catalysed by 5'/3'-nucleotidase: surE.
  dTTP => dTMP. dTTP + H2O <=> dTMP + Diphosphate (R11323, EC 3.6.1.-). Catalysed by nucleoside triphosphate pyrophosphatase: G157_06115.
  Adenosine <=> Adenine. Adenosine + Orthophosphate <=> Adenine + alpha-D-Ribose 1-phosphate (R01561, EC 2.4.2.1). Catalysed by purine-nucleoside/S-methyl-5'-thioadenosine phosphorylase / adenosine deaminase: G157_02825.
  Xanthine => Xanthosine 5'-phosphate. Xanthosine 5'-phosphate + Diphosphate <=> Xanthine + 5-Phospho-alpha-D-ribose 1-diphosphate (R02142, EC 2.4.2.22). Catalysed by xanthine phosphoribosyltransferase: G157_01980.
  Xanthosine 5'-phosphate => Xanthosine. Xanthosine 5'-phosphate + H2O <=> Xanthosine + Orthophosphate (R02719, EC 3.1.3.5). Catalysed by 5'/3'-nucleotidase: surE.
  UTP => UMP. UTP + H2O <=> UMP + Diphosphate (R00662, EC 3.6.1.-). Catalysed by nucleoside triphosphate pyrophosphatase: G157_06115.
  CTP => CMP. CTP + H2O <=> CMP + Diphosphate (R00515, EC 3.6.1.-). Catalysed by nucleoside triphosphate pyrophosphatase: G157_06115.
  XTP => Xanthosine 5'-phosphate. XTP + H2O <=> Xanthosine 5'-phosphate + Diphosphate (R02720, EC 3.6.1.66). Catalysed by XTP/dITP diphosphohydrolase: G157_01960.
  dIDP <=> dITP. ATP + dIDP <=> ADP + dITP (R03530, EC 2.7.4.6). Catalysed by nucleoside-diphosphate kinase: ndk.
  dITP => 2'-Deoxyinosine 5'-phosphate. dITP + H2O <=> 2'-Deoxyinosine 5'-phosphate + Diphosphate (R03531, EC 3.6.1.66). Catalysed by XTP/dITP diphosphohydrolase: G157_01960.
  2'-Deoxyinosine 5'-phosphate => Deoxyinosine. 2'-Deoxyinosine 5'-phosphate + H2O <=> Deoxyinosine + Orthophosphate (R12958, EC 3.1.3.5). Catalysed by 5'/3'-nucleotidase: surE.
  IDP <=> ITP. ATP + IDP <=> ADP + ITP (R00722, EC 2.7.4.6). Catalysed by nucleoside-diphosphate kinase: ndk.
  dAMP <=> dADP. ATP + dAMP <=> ADP + dADP (R01547, EC 2.7.4.3). Catalysed by adenylate kinase: adk.
  dAMP => Deoxyadenosine. dAMP + H2O <=> Deoxyadenosine + Orthophosphate (R02088, EC 3.1.3.5). Catalysed by 5'/3'-nucleotidase: surE.

Name of this pathway: Nucleotide metabolism - Campylobacter coli CVM N29710
KEGG pathway ccc01232
Class: Pathway map

Modules complete in this genome
  Adenine ribonucleotide biosynthesis, IMP => ADP,ATP (M00049)
  Guanine ribonucleotide biosynthesis, IMP => GDP,GTP (M00050)
  Pyrimidine ribonucleotide biosynthesis, UMP => UDP/UTP,CDP/CTP (M00052)
  Deoxyribonucleotide biosynthesis, ADP/GDP/CDP/UDP => dATP/dGTP/dCTP/dUTP (M00053)
